Generated by homology with MetaCyc database (JunGeng/Microbiota-D3): thiamine salvage IV (yeast)
Organism: an organism or community that the file does not name
4 reactions and 2 genes.

reaction | equation | compartment | EC | gene rule | PMID
THIAZOLSYN3-RXN: hydroxyethylthiazole kinase | ATP + 5-(2-hydroxyethyl)-4-methylthiazole => ADP + H+ + 4-methyl-5-(2-phosphooxyethyl)thiazole | system | 2.7.1.50 | WP_005353863.1 | -
THI-P-SYN-RXN: TMP diphosphorylase;thiamine-phosphate diphosphorylase;thiamine monophosphate pyrophosphorylase;thiamine phosphate synthase | 4-amino-2-methyl-5-(diphosphooxymethyl)pyrimidine + H+ + 4-methyl-5-(2-phosphooxyethyl)thiazole => diphosphate + thiamine phosphate | system | 2.5.1.3 | WP_005358358.1 | -
OHMETPYRKIN-RXN: HMP kinase;4-amino-2-methyl-5-hydroxymethylpyrimidine kinase;hydroxymethylpyrimidine (HMP) kinase | ATP + 4-amino-2-methyl-5-pyrimidinemethanol => ADP + 4-amino-2-methyl-5-(phosphooxymethyl)pyrimidine + H+ | system | 2.7.1.49 | WP_005358358.1 | -
PYRIMSYN3-RXN: 4-amino-2-methyl-5-phosphomethylpyrimidine kinase;HMP-P kinase;4-amino-2-methyl-5-hydroxymethylpyrimidine phosphate kinase;hydroxymethylpyrimidine phosphate (HMP-P) kinase | 4-amino-2-methyl-5-(phosphooxymethyl)pyrimidine + ATP => ADP + 4-amino-2-methyl-5-(diphosphooxymethyl)pyrimidine | system | 2.7.4.7 | WP_005358358.1 | -

Genes: WP_005358358.1, WP_005353863.1